A KEGG organism pathway
Organism: Strigops habroptila (Kakapo) (Eukaryotes > Animals > Birds > Psittaciformes) (part 8 of 14)
Projected from a reference pathway through KEGG orthologs, so not all of it need apply to this organism.

Further reactions:
  Malonyl-CoA <=> Very-long-chain 3-oxoacyl-CoA. Very-long-chain acyl-CoA + Malonyl-CoA <=> Very-long-chain 3-oxoacyl-CoA + CO2 + CoA (R10825, EC 2.3.1.199). Catalysed by elongation of very long chain fatty acids protein 6: ELOVL6; elongation of very long chain fatty acids protein 2: ELOVL2 (115606152); elongation of very long chain fatty acids protein 5: ELOVL5 (115609539); elongation of very long chain fatty acids protein 1: ELOVL1 (115611442); elongation of very long chain fatty acids protein 4: ELOVL4 (115609845); elongation of very long chain fatty acids protein 7: ELOVL7 (115601213).
  Acetoacetyl-CoA <=> Acetoacetate. Succinyl-CoA + Acetoacetate <=> Succinate + Acetoacetyl-CoA (R00410, EC 2.8.3.5). Catalysed by 3-oxoacid CoA-transferase: OXCT1 (115619513).
  Acetoacetyl-CoA <=> Acetoacetate. ATP + Acetoacetate + CoA <=> AMP + Diphosphate + Acetoacetyl-CoA (R01357, EC 6.2.1.16). Catalysed by acetoacetyl-CoA synthetase: AACS (115614346).
  Cholesterol <=> Cholesterol sulfate. Cholesterol + Sulfate <=> Cholesterol sulfate + H2O (R08941, EC 3.1.6.2). Catalysed by steryl-sulfatase: STS (115603610).
  Cholesterol <=> Cholesterol sulfate. Cholesterol + 3'-Phosphoadenylyl sulfate <=> Cholesterol sulfate + Adenosine 3',5'-bisphosphate (R08977, EC 2.8.2.2). Catalysed by alcohol sulfotransferase: SULT2B1 (115618821).
  Cholesterol <=> 7-Dehydrocholesterol. Cholesterol + Oxygen + NADH + H+ <=> 7-Dehydrocholesterol + NAD+ + 2 H2O (R11007, EC 1.14.19.21). Catalysed by cholesterol 7-desaturase: 115617191.
  Cholesterol <=> 7-Dehydrocholesterol. Cholesterol + Oxygen + NADPH + H+ <=> 7-Dehydrocholesterol + NADP+ + 2 H2O (R11008, EC 1.14.19.21). Catalysed by cholesterol 7-desaturase: 115617191.
  3alpha,7alpha-Dihydroxy-5beta-cholestane <=> 3alpha,7alpha,12alpha-Trihydroxy-5beta-cholestane. 3alpha,7alpha-Dihydroxy-5beta-cholestane + [Reduced NADPH---hemoprotein reductase] + Oxygen <=> 3alpha,7alpha,12alpha-Trihydroxy-5beta-cholestane + [Oxidized NADPH---hemoprotein reductase] + H2O (R07204, EC 1.14.14.139). Catalysed by sterol 12-alpha-hydroxylase: 115608225.
  Episterol <=> 5,7,24(28)-Ergostatrienol. Episterol + 2 Ferrocytochrome b5 + Oxygen + 2 H+ <=> 5,7,24(28)-Ergostatrienol + 2 Ferricytochrome b5 + 2 H2O (R07505). Catalysed by Delta7-sterol 5-desaturase: SC5D.
  24-Methylenecholesterol <=> 24-epi-Campesterol. 24-Methylenecholesterol + NADPH + H+ <=> 24-epi-Campesterol + NADP+ (R11096, EC 1.3.1.-). Catalysed by Delta24-sterol reductase: DHCR24.
  beta-Alanine <=> beta-Alanyl-L-lysine. ATP + L-Lysine + beta-Alanine <=> ADP + Orthophosphate + beta-Alanyl-L-lysine (R00910, EC 6.3.2.11). Catalysed by carnosine synthase: CARNS1 (115607024).
  beta-Alanine <=> Carnosine. ATP + L-Histidine + beta-Alanine <=> ADP + Orthophosphate + Carnosine (R01164, EC 6.3.2.11). Catalysed by carnosine synthase: CARNS1.
  Carnosine <=> beta-Alanyl-N(pi)-methyl-L-histidine. S-Adenosyl-L-methionine + Carnosine <=> S-Adenosyl-L-homocysteine + beta-Alanyl-N(pi)-methyl-L-histidine (R02144, EC 2.1.1.22). Catalysed by carnosine N-methyltransferase: 115619456; carnosine N-methyltransferase: 115608331.
  beta-Alanine <=> Carnosine. Carnosine + H2O <=> beta-Alanine + L-Histidine (R01166, EC 3.4.13.18, 3.4.13.20). Catalysed by beta-Ala-His dipeptidase: CNDP1 (115611334); cytosolic nonspecific dipeptidase: CNDP2 (115613590).
  beta-Alanine + N(pi)-Methyl-L-histidine <=> beta-Alanyl-N(pi)-methyl-L-histidine. ATP + N(pi)-Methyl-L-histidine + beta-Alanine <=> ADP + Orthophosphate + beta-Alanyl-N(pi)-methyl-L-histidine (R03286, EC 6.3.2.11). Catalysed by carnosine synthase: CARNS1.
  beta-Alanine + N(pi)-Methyl-L-histidine <=> beta-Alanyl-N(pi)-methyl-L-histidine. beta-Alanyl-N(pi)-methyl-L-histidine + H2O <=> beta-Alanine + N(pi)-Methyl-L-histidine (R03288, EC 3.4.13.20). Catalysed by beta-Ala-His dipeptidase: CNDP1.
  3-Oxopropanoate <=> beta-Alanine. beta-Alanine + 2-Oxoglutarate <=> 3-Oxopropanoate + L-Glutamate (R00908, EC 2.6.1.19). Catalysed by 4-aminobutyrate aminotransferase / (S)-3-amino-2-methylpropionate transaminase: ABAT.
  Propanoyl-CoA <=> (S)-Methylmalonyl-CoA. (S)-Methylmalonyl-CoA <=> Propanoyl-CoA + CO2 (R00923, EC 4.1.1.-). Catalysed by ethylmalonyl-CoA/methylmalonyl-CoA decarboxylase: ECHDC1 (115609391).
  Methylmalonate <=> (R)-Methylmalonyl-CoA. Methylmalonate + CoA + ATP <=> (R)-Methylmalonyl-CoA + AMP + Diphosphate (R03383, EC 6.2.1.-). Catalysed by malonyl-CoA/methylmalonyl-CoA synthetase: ACSF3 (115619563).
  Propanoyl-CoA <=> 2-Methylacetoacetyl-CoA. Propanoyl-CoA + Acetyl-CoA <=> CoA + 2-Methylacetoacetyl-CoA (R00927, EC 2.3.1.16). Catalysed by acetyl-CoA acyltransferase 2: ACAA2; acetyl-CoA acyltransferase: HADHB; acetyl-CoA acyltransferase 1: ACAA1.
  Propanoyl-CoA <=> Enzyme N6-(S-propyldihydrolipoyl)lysine. Propanoyl-CoA + Enzyme N6-(dihydrolipoyl)lysine <=> CoA + Enzyme N6-(S-propyldihydrolipoyl)lysine (R10998, EC 2.3.1.168). Catalysed by 2-oxoisovalerate dehydrogenase E2 component (dihydrolipoyl transacylase): DBT.
  L-Glutamate <=> L-Glutamine. L-Glutamine + H2O <=> L-Glutamate + Ammonia (R00256, EC 3.5.1.2, 6.3.5.5). Catalysed by glutaminase: GLS (115608875); carbamoyl-phosphate synthase / aspartate carbamoyltransferase / dihydroorotase: CAD.
  2-Oxoglutaramate <=> 2-Oxoglutarate. 2-Oxoglutaramate + H2O <=> 2-Oxoglutarate + Ammonia (R00269, EC 3.5.1.3). Catalysed by omega-amidase: NIT2 (115604263).
  L-Glutamate <=> (S)-1-Pyrroline-5-carboxylate. (S)-1-Pyrroline-5-carboxylate + NAD+ + 2 H2O <=> L-Glutamate + NADH + H+ (R00707, EC 1.2.1.88). Catalysed by 1-pyrroline-5-carboxylate dehydrogenase: ALDH4A1.
  2-Oxoglutarate <=> L-Glutamate. L-Glutamate + NAD+ + H2O <=> 2-Oxoglutarate + Ammonia + NADH + H+ (R00243, EC 1.4.1.3). Catalysed by glutamate dehydrogenase (NAD(P)+): GLUD1, 115615579.
  Glycine + 2-Oxoglutarate <=> Glyoxylate + L-Glutamate. Glycine + H2O + Oxygen <=> Glyoxylate + Ammonia + Hydrogen peroxide (R00366, EC 1.4.3.3). Catalysed by D-amino-acid oxidase: DAO (115614387).
  Glyoxylate <=> Glycolate. Glycolate + NADP+ <=> Glyoxylate + NADPH + H+ (R00465, EC 1.1.1.79). Catalysed by glyoxylate/hydroxypyruvate reductase: GRHPR.
  Glyoxylate <=> (4R)-4-Hydroxy-2-oxoglutarate. (4R)-4-Hydroxy-2-oxoglutarate <=> Pyruvate + Glyoxylate (R00471, EC 4.1.3.16). Catalysed by 4-hydroxy-2-oxoglutarate aldolase: HOGA1 (115608256).
  (4R)-4-Hydroxy-2-oxoglutarate <=> L-erythro-4-Hydroxyglutamate. L-erythro-4-Hydroxyglutamate + 2-Oxoglutarate <=> (4R)-4-Hydroxy-2-oxoglutarate + L-Glutamate (R05052, EC 2.6.1.1). Catalysed by aspartate aminotransferase, cytoplasmic: GOT1; aspartate aminotransferase, mitochondrial: 115619202, GOT2.
  L-erythro-4-Hydroxyglutamate <=> L-1-Pyrroline-3-hydroxy-5-carboxylate. L-1-Pyrroline-3-hydroxy-5-carboxylate + NAD+ + 2 H2O <=> L-erythro-4-Hydroxyglutamate + NADH + H+ (R04444, EC 1.2.1.88). Catalysed by 1-pyrroline-5-carboxylate dehydrogenase: ALDH4A1.
  L-erythro-4-Hydroxyglutamate <=> L-1-Pyrroline-3-hydroxy-5-carboxylate. L-1-Pyrroline-3-hydroxy-5-carboxylate + NADP+ + 2 H2O <=> L-erythro-4-Hydroxyglutamate + NADPH + H+ (R04445, EC 1.2.1.88). Catalysed by 1-pyrroline-5-carboxylate dehydrogenase: ALDH4A1.
  L-erythro-4-Hydroxyglutamate <=> L-4-Hydroxyglutamate semialdehyde. L-erythro-4-Hydroxyglutamate + NADH + H+ <=> L-4-Hydroxyglutamate semialdehyde + NAD+ + H2O (R05051, EC 1.2.1.88). Catalysed by 1-pyrroline-5-carboxylate dehydrogenase: ALDH4A1.
  L-Serine + Glyoxylate <=> Glycine + Hydroxypyruvate. L-Serine + Pyruvate <=> Hydroxypyruvate + L-Alanine (R00585, EC 2.6.1.51). Catalysed by alanine-glyoxylate transaminase / serine-glyoxylate transaminase / serine-pyruvate transaminase: AGXT.
  Pyridoxine <=> Pyridoxine phosphate. ATP + Pyridoxine <=> ADP + Pyridoxine phosphate (R01909, EC 2.7.1.35). Catalysed by pyridoxine kinase: PDXK (115603114).
  Pyridoxine <=> Pyridoxine phosphate. Pyridoxine + Orthophosphate <=> Pyridoxine phosphate + H2O (R01911, EC 3.1.3.74). Catalysed by pyridoxal phosphatase: PDXP (115605083); pyridoxal phosphate phosphatase PHOSPHO2: PHOSPHO2 (115608004).
  Hydroxypyruvate <=> 2-Hydroxy-3-oxopropanoate (R01394, EC 5.3.1.22). Catalysed by hydroxypyruvate isomerase: HYI (115611398).
  Glycine <=> L-2-Amino-3-oxobutanoic acid. Acetyl-CoA + Glycine <=> CoA + L-2-Amino-3-oxobutanoic acid (R00371, EC 2.3.1.29). Catalysed by glycine C-acetyltransferase: GCAT (115605961).
  Glycine <=> L-Threonine. L-Threonine <=> Glycine + Acetaldehyde (R00751, EC 4.1.2.48). Catalysed by threonine aldolase: 115616574.
  L-Threonine <=> L-2-Amino-3-oxobutanoic acid. L-Threonine + NAD+ <=> L-2-Amino-3-oxobutanoic acid + NADH + H+ (R01465, EC 1.1.1.103). Catalysed by threonine 3-dehydrogenase: 115609442.
  L-Aspartate <=> N-Acetyl-L-aspartate. Acetyl-CoA + L-Aspartate <=> CoA + N-Acetyl-L-aspartate (R00487, EC 2.3.1.17). Catalysed by aspartate N-acetyltransferase: ASPNAT (115610716).
  L-Aspartate <=> N-Acetyl-L-aspartate. N-Acetyl-L-aspartate + H2O <=> Acetate + L-Aspartate (R00488, EC 3.5.1.15). Catalysed by aspartoacylase: ASPA (115602073).
  D-Aspartate <=> Oxaloacetate. D-Aspartate + H2O + Oxygen <=> Oxaloacetate + Ammonia + Hydrogen peroxide (R00359, EC 1.4.3.1). Catalysed by D-aspartate oxidase: DDO (115609820).
  Acetate <=> Acetyl-CoA. Acetyl-CoA + H2O <=> CoA + Acetate (R00227, EC 3.1.2.1). Catalysed by acetyl-CoA hydrolase: ACOT12 (115600863).
  Acetate <=> Acetyl adenylate. ATP + Acetate <=> Diphosphate + Acetyl adenylate (R00316, EC 6.2.1.1). Catalysed by acetyl-CoA synthetase: ACSS1, ACSS2.
  Acetyl adenylate <=> Acetyl-CoA. Acetyl adenylate + CoA <=> AMP + Acetyl-CoA (R00236, EC 6.2.1.1). Catalysed by acetyl-CoA synthetase: ACSS1, ACSS2.
  Acetaldehyde <=> Acetate. Acetaldehyde + NAD+ + H2O <=> Acetate + NADH + H+ (R00710, EC 1.2.1.3). Catalysed by aldehyde dehydrogenase (NAD+): ALDH3A2, ALDH2; aldehyde dehydrogenase family 9 member A1: ALDH9A1; aldehyde dehydrogenase family 7 member A1: ALDH7A1.
  Acetaldehyde <=> Acetate. Acetaldehyde + NADP+ + H2O <=> Acetate + NADPH + H+ (R00711, EC 1.2.1.5). Catalysed by aldehyde dehydrogenase (NAD(P)+): ALDH3B1, 115606964.
  Pyruvate <=> (R)-Lactate. (R)-Lactate + 2 Ferricytochrome c <=> Pyruvate + 2 Ferrocytochrome c + 2 H+ (R00197, EC 1.1.2.4). Catalysed by D-lactate dehydrogenase (cytochrome): LDHD (115601092), 115619012.
  Acetyl phosphate <=> Acetate. Acetyl phosphate + H2O <=> Acetate + Orthophosphate (R00317, EC 3.6.1.7). Catalysed by acylphosphatase: ACYP1 (115606008), ACYP2 (115609268).
  Pyruvate <=> Acetyl-CoA. Pyruvate + CoA + NAD+ <=> Acetyl-CoA + CO2 + NADH + H+ (R00209, EC 1.2.1.104). Catalysed by pyruvate dehydrogenase E1 component subunit alpha: 115603670, PDHA1 (115603671); pyruvate dehydrogenase E1 component subunit beta: PDHB (115614774); dihydrolipoyl dehydrogenase: DLD; pyruvate dehydrogenase E2 component (dihydrolipoyllysine-residue acetyltransferase): DLAT (115616296).
  Pyruvate <=> (S)-Lactate. (S)-Lactate + NAD+ <=> Pyruvate + NADH + H+ (R00703, EC 1.1.1.27). Catalysed by L-lactate dehydrogenase: LDHB (115604889), 115606855.
  Pyruvate <=> L-Cysteine. L-Cysteine + H2O <=> Hydrogen sulfide + Pyruvate + Ammonia (R00782, EC 4.4.1.1, 4.4.1.13). Catalysed by kynurenine---oxoglutarate transaminase / cysteine-S-conjugate beta-lyase / glutamine---phenylpyruvate transaminase: KYAT3, KYAT1; cystathionine gamma-lyase: CTH.
  L-Cystine <=> Thiocysteine. L-Cystine + H2O <=> Pyruvate + Ammonia + Thiocysteine (R02408, EC 4.4.1.1, 4.4.1.13). Catalysed by kynurenine---oxoglutarate transaminase / cysteine-S-conjugate beta-lyase / glutamine---phenylpyruvate transaminase: KYAT3, KYAT1; cystathionine gamma-lyase: CTH.
  L-Cysteate <=> 3-Sulfopyruvate. L-Cysteate + 2-Oxoglutarate <=> 3-Sulfopyruvate + L-Glutamate (R02433, EC 2.6.1.1). Catalysed by aspartate aminotransferase, cytoplasmic: GOT1; aspartate aminotransferase, mitochondrial: 115619202, GOT2.
  Pyruvate <=> Mercaptopyruvate. Mercaptopyruvate + Thioredoxin <=> Hydrogen sulfide + Pyruvate + Thioredoxin disulfide (R03105, EC 2.8.1.2). Catalysed by thiosulfate/3-mercaptopyruvate sulfurtransferase: MPST (115604923), TST (115604924).
  Mercaptopyruvate <=> L-Cysteine. L-Cysteine + 2-Oxoglutarate <=> Mercaptopyruvate + L-Glutamate (R00895, EC 2.6.1.3). Catalysed by cysteine transaminase: CISD1 (115608624).
  3-Sulfinylpyruvate <=> 3-Sulfino-L-alanine. 3-Sulfino-L-alanine + 2-Oxoglutarate <=> 3-Sulfinylpyruvate + L-Glutamate (R02619, EC 2.6.1.1). Catalysed by aspartate aminotransferase, cytoplasmic: GOT1; aspartate aminotransferase, mitochondrial: 115619202, GOT2.
  3-Sulfino-L-alanine <=> L-Cysteine. L-Cysteine + Oxygen <=> 3-Sulfino-L-alanine (R00893, EC 1.13.11.20). Catalysed by cysteine dioxygenase: CDO1 (115600698).
  L-Cysteine + [Enzyme]-cysteine <=> [Enzyme]-S-sulfanylcysteine. [Enzyme]-cysteine + L-Cysteine <=> [Enzyme]-S-sulfanylcysteine + L-Alanine (R07460, EC 2.8.1.7). Catalysed by cysteine desulfurase: NFS1 (115615134).
  3-Sulfino-L-alanine <=> Hypotaurine. 3-Sulfino-L-alanine <=> Hypotaurine + CO2 (R02466, EC 4.1.1.15, 4.1.1.29). Catalysed by glutamate decarboxylase: GAD2, GAD1; sulfinoalanine decarboxylase / aspartate 1-decarboxylase: GADL1.
  Taurine <=> L-Cysteate. L-Cysteate <=> Taurine + CO2 (R01682, EC 4.1.1.15, 4.1.1.29). Catalysed by glutamate decarboxylase: GAD2, GAD1; sulfinoalanine decarboxylase / aspartate 1-decarboxylase: GADL1.
  Hypotaurine <=> Taurine. Hypotaurine + NADPH + H+ + Oxygen <=> Taurine + NADP+ + H2O (R12959, EC 1.8.1.-). Catalysed by dimethylaniline monooxygenase (N-oxide forming) / hypotaurine monooxygenase: FMO1 (115611991), 115612285, 115612295, 115612299.
  Mercaptopyruvate <=> L-Cysteine. L-Cysteine + 2-Oxoglutarate <=> Mercaptopyruvate + Glutamate (R00896, EC 2.6.1.1). Catalysed by aspartate aminotransferase, cytoplasmic: GOT1; aspartate aminotransferase, mitochondrial: 115619202, GOT2.
  Phosphoenolpyruvate <=> Pyruvate. Nucleoside triphosphate + Pyruvate <=> NDP + Phosphoenolpyruvate (R02320, EC 2.7.1.40). Catalysed by pyruvate kinase: PKM.
  Oxaloacetate <=> L-Aspartate. L-Aspartate + H2O + Oxygen <=> Oxaloacetate + Ammonia + Hydrogen peroxide (R00357, EC 1.4.3.2). Catalysed by L-amino-acid oxidase: IL4I1.
  2-Oxoglutarate <=> Succinyl-CoA. 2-Oxoglutarate + CoA + NAD+ <=> Succinyl-CoA + CO2 + NADH + H+ (R08549, EC 1.2.1.105). Catalysed by 2-oxoglutarate dehydrogenase E1 component: OGDHL, OGDH; dihydrolipoyl dehydrogenase: DLD; 2-oxoglutarate dehydrogenase E2 component (dihydrolipoamide succinyltransferase): DLST.
  D-Glutamate <=> D-Glutamine. D-Glutamine + H2O <=> D-Glutamate + Ammonia (R01579, EC 3.5.1.2). Catalysed by glutaminase: GLS.
  D-Glutamate <=> 5-Oxo-D-proline. D-Glutamate <=> 5-Oxo-D-proline + H2O (R01583, EC 4.2.1.48). Catalysed by D-glutamate cyclase: DGLUCY (115606770).
  trans,trans-Farnesyl diphosphate <=> Squalene. 2 trans,trans-Farnesyl diphosphate + NADPH + H+ <=> Squalene + 2 Diphosphate + NADP+ (R06223, EC 2.5.1.21). Catalysed by farnesyl-diphosphate farnesyltransferase: FDFT1.
  Lanosterol <=> 4,4-Dimethyl-5alpha-cholesta-8,14,24-trien-3beta-ol. Lanosterol + 6 Reduced ferredoxin + 6 H+ + 3 Oxygen <=> 4,4-Dimethyl-5alpha-cholesta-8,14,24-trien-3beta-ol + Formate + 6 Oxidized ferredoxin + 4 H2O (R12323, EC 1.14.15.36). Catalysed by sterol 14alpha-demethylase: 115612977.
  Zymosterol <=> 5alpha-Cholesta-7,24-dien-3beta-ol (R04804, EC 5.3.3.5). Catalysed by cholestenol Delta-isomerase: 115602855.
  Desmosterol <=> Cholesterol. Cholesterol + NADP+ <=> Desmosterol + H+ + NADPH (R01457, EC 1.3.1.72). Catalysed by Delta24-sterol reductase: DHCR24.
  7-Dehydrodesmosterol <=> 7-Dehydrocholesterol. 7-Dehydrodesmosterol + NADPH + H+ <=> 7-Dehydrocholesterol + NADP+ (R07507, EC 1.3.1.72). Catalysed by Delta24-sterol reductase: DHCR24.
  Lathosterol <=> 5alpha-Cholesta-7,24-dien-3beta-ol. Lathosterol + NADP+ <=> 5alpha-Cholesta-7,24-dien-3beta-ol + NADPH + H+ (R05703, EC 1.3.1.72). Catalysed by Delta24-sterol reductase: DHCR24.
  2-Methylpropanoyl-CoA <=> 2-Methylprop-2-enoyl-CoA. 2-Methylpropanoyl-CoA + Acceptor <=> 2-Methylprop-2-enoyl-CoA + Reduced acceptor (R02661, EC 1.3.8.1, 1.3.8.5, 1.3.8.7, 1.3.99.-). Catalysed by butyryl-CoA dehydrogenase: ACADS; acyl-CoA dehydrogenase: ACADM; short-chain 2-methylacyl-CoA dehydrogenase: ACADSB; isobutyryl-CoA dehydrogenase: ACAD8 (115616327).
  2-Methylprop-2-enoyl-CoA <=> (S)-3-Hydroxyisobutyryl-CoA. 2-Methylprop-2-enoyl-CoA + H2O <=> (S)-3-Hydroxyisobutyryl-CoA (R04224, EC 4.2.1.17). Catalysed by enoyl-CoA hydratase: ECHS1; enoyl-CoA hydratase / 3-hydroxyacyl-CoA dehydrogenase / 3,2-trans-enoyl-CoA isomerase: EHHADH; enoyl-CoA hydratase / long-chain 3-hydroxyacyl-CoA dehydrogenase: HADHA.
  (S)-3-Hydroxyisobutyryl-CoA <=> (S)-3-Hydroxyisobutyrate. (S)-3-Hydroxyisobutyryl-CoA + H2O <=> CoA + (S)-3-Hydroxyisobutyrate (R05064, EC 3.1.2.4). Catalysed by 3-hydroxyisobutyryl-CoA hydrolase: HIBCH.
  (S)-3-Hydroxyisobutyrate <=> (S)-Methylmalonate semialdehyde. (S)-3-Hydroxyisobutyrate + NAD+ <=> (S)-Methylmalonate semialdehyde + NADH + H+ (R05066, EC 1.1.1.31). Catalysed by 3-hydroxyisobutyrate dehydrogenase: HIBADH (115617824).
  (S)-Methylmalonate semialdehyde <=> Propanoyl-CoA. (S)-Methylmalonate semialdehyde + CoA + NAD+ <=> Propanoyl-CoA + CO2 + NADH + H+ (R00935, EC 1.2.1.27). Catalysed by malonate-semialdehyde dehydrogenase (acetylating) / methylmalonate-semialdehyde dehydrogenase: ALDH6A1.
  (S)-Methylmalonate semialdehyde <=> Methylmalonate. (S)-Methylmalonate semialdehyde + NAD+ + H2O <=> Methylmalonate + NADH + H+ (R03869, EC 1.2.1.3). Catalysed by aldehyde dehydrogenase (NAD+): ALDH3A2, ALDH2; aldehyde dehydrogenase family 9 member A1: ALDH9A1; aldehyde dehydrogenase family 7 member A1: ALDH7A1.
  (S)-Methylmalonate semialdehyde <=> Methylmalonate. Methylmalonate + Hydrogen peroxide <=> (S)-Methylmalonate semialdehyde + Oxygen + H2O (R03871, EC 1.2.3.1). Catalysed by aldehyde oxidase: AOX1.
  (S)-Methylmalonate semialdehyde <=> L-3-Aminoisobutanoate. L-3-Aminoisobutanoate + 2-Oxoglutarate <=> (S)-Methylmalonate semialdehyde + L-Glutamate (R04188, EC 2.6.1.22). Catalysed by 4-aminobutyrate aminotransferase / (S)-3-amino-2-methylpropionate transaminase: ABAT.
  2-Methylpropanoyl-CoA <=> [Dihydrolipoyllysine-residue (2-methylpropanoyl)transferase] S-(2-methylpropanoyl)dihydrolipoyllysine. 2-Methylpropanoyl-CoA + Enzyme N6-(dihydrolipoyl)lysine <=> CoA + [Dihydrolipoyllysine-residue (2-methylpropanoyl)transferase] S-(2-methylpropanoyl)dihydrolipoyllysine (R02662, EC 2.3.1.168). Catalysed by 2-oxoisovalerate dehydrogenase E2 component (dihydrolipoyl transacylase): DBT.
  (9Z,12Z,15Z)-Octadecatrienoic acid <=> Phosphatidylcholine. Phosphatidylcholine + H2O <=> 1-Acyl-sn-glycero-3-phosphocholine + (9Z,12Z,15Z)-Octadecatrienoic acid (R07859, EC 3.1.1.4). Catalysed by secretory phospholipase A2: PROCA1 (115601942), 115603695, PLA2G12B (115608619), PLA2G12A (115610300), PLA2G1B (115614575), 115617375, 115617418, 115617419, 115617420; phospholipase B1, membrane-associated: PLB1 (115613901); cytosolic phospholipase A2: 115606022, 115606023, PLA2G4F (115606494), 115607297, 115607298, 115607299, 115607300, 115607301, 115607302, PLA2G4A (115611589), PLA2G4C (115617643); calcium-independent phospholipase A2: PLA2G6 (115604766).
  Phosphatidylcholine <=> Phosphatidate. Phosphatidylcholine + H2O <=> Phosphatidate + Choline (R01310, EC 3.1.4.4). Catalysed by phospholipase D1/2: PLD1 (115611611); phospholipase D3/4: PLD3 (115603323), PLD4 (115606363).
  Phosphatidylcholine <=> Phosphatidylserine. Phosphatidylcholine + L-Serine <=> Phosphatidylserine + Choline (R07377). Catalysed by phosphatidylserine synthase 1: PTDSS1 (115605249).
  Phenylpyruvate <=> 2-Hydroxyphenylacetate. Phenylpyruvate + Oxygen <=> 2-Hydroxyphenylacetate + CO2 (R01372, EC 1.13.11.27). Catalysed by 4-hydroxyphenylpyruvate dioxygenase: HPD.
  Phenylpyruvate <=> 2-Hydroxy-3-phenylpropenoate (R01378, EC 5.3.2.1). Catalysed by phenylpyruvate tautomerase: MIF (115614068).
  L-Phenylalanine <=> Phenylpyruvate. L-Phenylalanine + H2O + Oxygen <=> Phenylpyruvate + Ammonia + Hydrogen peroxide (R00689, EC 1.4.3.2). Catalysed by L-amino-acid oxidase: IL4I1.
  Phenylacetic acid <=> Phenylacetaldehyde. Phenylacetaldehyde + NAD+ + H2O <=> Phenylacetic acid + NADH + H+ (R02536, EC 1.2.1.5). Catalysed by aldehyde dehydrogenase (NAD(P)+): ALDH3B1, 115606964.
  Phenylacetic acid <=> Phenylacetaldehyde. Phenylacetaldehyde + NADP+ + H2O <=> Phenylacetic acid + NADPH + H+ (R02537, EC 1.2.1.5). Catalysed by aldehyde dehydrogenase (NAD(P)+): ALDH3B1, 115606964.
  3-Fumarylpyruvate <=> Fumarate + Pyruvate. 3-Fumarylpyruvate + H2O <=> Fumarate + Pyruvate (R01085, EC 3.7.1.5). Catalysed by acylpyruvate hydrolase: FAHD1 (115607714).
  Gentisate aldehyde <=> 2,5-Dihydroxybenzoate. 2,5-Dihydroxybenzoate + Hydrogen peroxide <=> Gentisate aldehyde + Oxygen + H2O (R02657, EC 1.2.3.1). Catalysed by aldehyde oxidase: AOX1.
  L-Phenylalanine <=> Phenethylamine. L-Phenylalanine <=> Phenethylamine + CO2 (R00699, EC 4.1.1.28). Catalysed by aromatic-L-amino-acid/L-tryptophan decarboxylase: DDC.
  L-Phenylalanine <=> L-Tyrosine. Tetrahydrobiopterin + L-Phenylalanine + Oxygen <=> Dihydrobiopterin + L-Tyrosine + H2O (R01795, EC 1.14.16.1). Catalysed by phenylalanine-4-hydroxylase: PAH (115605548).
  L-Tyrosine + 3,4-Dihydroxy-L-phenylalanine <=> Dopaquinone. 3,4-Dihydroxy-L-phenylalanine + L-Tyrosine + Oxygen <=> Dopaquinone + 3,4-Dihydroxy-L-phenylalanine + H2O (R02078, EC 1.14.18.1). Catalysed by tyrosinase: TYR.
  3-(4-Hydroxyphenyl)pyruvate <=> 2-Hydroxy-3-(4-hydroxyphenyl)propenoate (R03342, EC 5.3.2.1). Catalysed by phenylpyruvate tautomerase: MIF.
  4-Hydroxyphenylacetaldehyde <=> 4-Hydroxyphenylacetate. 4-Hydroxyphenylacetaldehyde + NAD+ + H2O <=> 4-Hydroxyphenylacetate + NADH + H+ (R02695, EC 1.2.1.5). Catalysed by aldehyde dehydrogenase (NAD(P)+): ALDH3B1, 115606964.
  4-Hydroxyphenylacetaldehyde <=> 4-Hydroxyphenylacetate. 4-Hydroxyphenylacetaldehyde + NADP+ + H2O <=> 4-Hydroxyphenylacetate + NADPH + H+ (R02697, EC 1.2.1.5). Catalysed by aldehyde dehydrogenase (NAD(P)+): ALDH3B1, 115606964.
  Mandelonitrile <=> Prunasin. Prunasin + H2O <=> Mandelonitrile + D-Glucose (R02558, EC 3.2.1.21). Catalysed by beta-glucosidase: 115615998; beta-glucosidase: 115610783.
  Prunasin <=> Amygdalin. Prunasin + D-Glucose <=> Amygdalin + H2O (R02985, EC 3.2.1.21). Catalysed by beta-glucosidase: 115615998; beta-glucosidase: 115610783.
  Quercetin <=> Isoquercitrin. Isoquercitrin + H2O <=> Quercetin + beta-D-Glucose (R13065, EC 3.2.1.21). Catalysed by beta-glucosidase: 115615998; beta-glucosidase: 115610783.
  4-Coumaryl alcohol <=> p-Hydroxyphenyl lignin (R04007, EC 1.11.1.7). Catalysed by peroxiredoxin 6: PRDX6 (115611218).
  Coniferyl alcohol <=> Guaiacyl lignin (R02596, EC 1.11.1.7). Catalysed by peroxiredoxin 6: PRDX6.
  Sinapyl alcohol <=> Syringyl lignin (R03919, EC 1.11.1.7). Catalysed by peroxiredoxin 6: PRDX6.
  cis-Aconitate <=> Itaconate. cis-Aconitate <=> Itaconate + CO2 (R02243, EC 4.1.1.6). Catalysed by aconitate decarboxylase: ACOD1 (115603830), 115613073.
  Citrate <=> beta-Citryl-L-glutamate. ATP + Citrate + L-Glutamate <=> ADP + Orthophosphate + beta-Citryl-L-glutamate (R10677, EC 6.3.1.17). Catalysed by beta-citrylglutamate/N-acetylaspartylglutamate synthase: RIMKLB (115605282).
  3-Phospho-D-glyceroyl phosphate <=> 2,3-Bisphospho-D-glycerate (R01662, EC 5.4.2.4). Catalysed by bisphosphoglycerate/phosphoglycerate mutase: BPGM.
  2,3-Bisphospho-D-glycerate <=> 3-Phospho-D-glycerate. 2,3-Bisphospho-D-glycerate + Protein histidine <=> 3-Phospho-D-glycerate + Protein N(tau)-phospho-L-histidine (R01516, EC 5.4.2.11). Catalysed by bisphosphoglycerate/phosphoglycerate mutase: BPGM.
  2,3-Bisphospho-D-glycerate <=> 2-Phospho-D-glycerate. 2,3-Bisphospho-D-glycerate + H2O <=> 2-Phospho-D-glycerate + Orthophosphate (R09532, EC 3.1.3.80). Catalysed by multiple inositol-polyphosphate phosphatase / 2,3-bisphosphoglycerate 3-phosphatase: MINPP1 (115608482).
  D-Ribulose 5-phosphate <=> D-Ribulose. ATP + D-Ribulose <=> ADP + D-Ribulose 5-phosphate (R01526, EC 2.7.1.47). Catalysed by D-ribulokinase: FGGY (115611573).
  GTP <=> GMP. GTP + H2O <=> GMP + Diphosphate (R00426, EC 3.6.1.9). Catalysed by ectonucleotide pyrophosphatase/phosphodiesterase family member 1/3: ENPP1, ENPP3.
  GMP <=> GDP. GDP + H2O <=> GMP + Orthophosphate (R00328, EC 3.6.1.5, 3.6.1.6). Catalysed by apyrase: ENTPD1, ENTPD8, 115617175, 115617176, ENTPD3; ectonucleoside triphosphate diphosphohydrolase 5/6: ENTPD5 (115606056), ENTPD6 (115613603); soluble calcium-activated nucleotidase 1: CANT1 (115616560); ectonucleoside triphosphate diphosphohydrolase 4: ENTPD4 (115618471).
  GDP <=> GTP. GTP + H2O <=> GDP + Orthophosphate (R00335, EC 3.6.1.5). Catalysed by apyrase: ENTPD1, ENTPD8, 115617175, 115617176, ENTPD3.
  Guanosine 3'-diphosphate 5'-triphosphate <=> Guanosine 3',5'-bis(diphosphate). Guanosine 3'-diphosphate 5'-triphosphate + H2O <=> Guanosine 3',5'-bis(diphosphate) + Orthophosphate (R03409, EC 3.6.1.11). Catalysed by exopolyphosphatase: PRUNE1 (115602656).
  Guanosine 3',5'-bis(diphosphate) <=> GDP. Guanosine 3',5'-bis(diphosphate) + H2O <=> GDP + Diphosphate (R00336, EC 3.1.7.2). Catalysed by guanosine-3',5'-bis(diphosphate) 3'-pyrophosphohydrolase: HDDC3 (115612941).
  GDP <=> GTP. GTP + Pyruvate <=> GDP + Phosphoenolpyruvate (R00430, EC 2.7.1.40). Catalysed by pyruvate kinase: PKM.
  GTP <=> 3',5'-Cyclic GMP. GTP <=> 3',5'-Cyclic GMP + Diphosphate (R00434, EC 4.6.1.1, 4.6.1.2). Catalysed by adenylate cyclase 1: ADCY1 (115612821); adenylate cyclase 2: ADCY2 (115614173); adenylate cyclase 3: ADCY3 (115610050); adenylate cyclase 5: ADCY5 (115608320); adenylate cyclase 6: ADCY6 (115618663); adenylate cyclase 7: ADCY7 (115601291); adenylate cyclase 8: ADCY8 (115616417); adenylate cyclase 9: ADCY9 (115607555); adenylate cyclase 10: ADCY10 (115619835); guanylate cyclase soluble subunit alpha: GUCY1A2 (115604230), GUCY1A1 (115610426); guanylate cyclase soluble subunit beta: GUCY1B1 (115610425), 115611143; heat-stable enterotoxin receptor: GUCY2C (115605273); guanylate cyclase 2D/E: 115603022; guanylate cyclase 2F: 115604462; atrial natriuretic peptide receptor 1: NPR1 (115602751); atrial natriuretic peptide receptor 2: 115601023.
  3',5'-Cyclic GMP <=> GMP. 3',5'-Cyclic GMP + H2O <=> GMP (R01234, EC 3.1.4.17, 3.1.4.35). Catalysed by cGMP-inhibited 3',5'-cyclic phosphodiesterase B: PDE3B (115606830); dual 3',5'-cyclic-AMP and -GMP phosphodiesterase 11: PDE11A (115608305); calcium/calmodulin-dependent 3',5'-cyclic nucleotide phosphodiesterase: PDE1B (115603098), PDE1A (115608746), PDE1C (115610583); rod cGMP-specific 3',5'-cyclic phosphodiesterase subunit beta: PDE6B (115601362); cone cGMP-specific 3',5'-cyclic phosphodiesterase subunit alpha': PDE6C (115609138); retinal rod rhodopsin-sensitive cGMP 3',5'-cyclic phosphodiesterase subunit delta: PDE6D (115612130); retinal rod rhodopsin-sensitive cGMP 3',5'-cyclic phosphodiesterase subunit gamma: PDE6G (115616745); retinal cone rhodopsin-sensitive cGMP 3',5'-cyclic phosphodiesterase subunit gamma: PDE6H (115605295); high affinity cGMP-specific 3',5'-cyclic phosphodiesterase 9: PDE9A (115603729); cGMP-specific 3',5'-cyclic phosphodiesterase: PDE5A (115604800); cGMP-dependent 3',5'-cyclic phosphodiesterase: PDE2A (115603759); cAMP and cAMP-inhibited cGMP 3',5'-cyclic phosphodiesterase 10: PDE10A (115613796); cGMP-inhibited 3',5'-cyclic phosphodiesterase A: PDE3A (115605178).

This pathway is Metabolic pathways - Strigops habroptila (Kakapo).
KEGG pathway shab01100
